iMF217_v2 (mfondi/CDKL5_recombinant_production): Glyoxylate and dicarboxylate metabolism
Organism: an organism or community that the file does not name
13 reactions and 11 genes.
The model file names no subsystems; reactions are grouped by the subsystem or pathway that their identifiers have in BiGG, VMH, KEGG or MetaCyc, so a group may be only a fragment of its pathway.

reaction | equation | compartment | EC | gene rule | PMID
hydrogen-peroxide:hydrogen-peroxide oxidoreductase | 2 H2O2 => 2 H2O + O2 | cytosol | 1.11.1.21, 1.11.1.6 | PSHA_RS15840 or PSHA_RS08530 | -
(R)-Glycerate:NADP+ oxidoreductase | NADP + Glycerate <=> NADPH + H+ + Tartronate semialdehyde | cytosol | 1.1.1.60 | PSHA_RS06180 | -
(R)-Glycerate:NAD+ oxidoreductase | NAD + Glycerate <=> NADH + H+ + Tartronate semialdehyde | cytosol | 1.1.1.60 | PSHA_RS06180 | -
2-Phosphoglycolate phosphohydrolase | H2O + 2-Phosphoglycolate => Phosphate + H+ + Glycolate | cytosol | 3.1.3.18 | PSHA_RS13325 | -
Glycolate:NAD+ oxidoreductase | NAD + Glycolate <=> NADH + Glyoxalate + H+ | cytosol | 1.1.1.26, 1.1.1.29, 1.1.99.14 | PSHA_RS12895 | -
Glycolate:NADP+ oxidoreductase | NADP + Glycolate <=> NADPH + Glyoxalate + H+ | cytosol | 1.1.1.26, 1.1.1.79 | PSHA_RS12895 | -
4-Hydroxy-2-oxoglutarate glyoxylate-lyase | 4-Hydroxy-2-oxoglutarate <=> Pyruvate + Glyoxalate | cytosol | 4.1.3.16, 4.1.3.42 | PSHA_RS06720 | -
Isocitrate glyoxylate-lyase | Isocitrate <=> Succinate + Glyoxalate | cytosol | 4.1.3.1 | PSHA_RS15160 | -
(S)-2-Hydroxy-acid:oxygen 2-oxidoreductase | O2 + Glycolate <=> H2O2 + Glyoxalate | cytosol | 1.1.3.15 | PSHA_RS17510 | -
glycolaldehyde:NAD+ oxidoreductase | H2O + NAD + Glycolaldehyde <=> NADH + 2 H+ + Glycolate | cytosol | 1.2.1.21 | AUTOCOMPLETION | -
L-Glutamate:ferredoxin oxidoreductase (transaminating) | 2 L-Glutamate + 2 Oxidizedferredoxin <=> 2-Oxoglutarate + L-Glutamine + 2 H+ + 2 Reducedferredoxin | cytosol | 1.4.7.1 | PSHA_RS14360 | -
10-Formyltetrahydrofolate amidohydrolase | H2O + 10-Formyltetrahydrofolate => Formate + H+ + Tetrahydrofolate | cytosol | 3.5.1.10 | PSHA_RS03425 | -
Formate:NAD+ oxidoreductase | NAD + Formate <=> NADH + CO2 | cytosol | 1.17.1.9, 1.2.1.2 | AUTOCOMPLETION | -

Genes: PSHA_RS12895, PSHA_RS15840, PSHA_RS08530, PSHA_RS06180, PSHA_RS13325, PSHA_RS14360, PSHA_RS03425, PSHA_RS06720, PSHA_RS15160, AUTOCOMPLETION, PSHA_RS17510